# O-Antigen repeat unit biosynthesis - Enterobacter sp. R4-368
KEGG pathway enr00542
Organism: Enterobacter sp. R4-368 (Prokaryotes > Bacteria > Enterobacteria > Enterobacter)
Projected from a reference pathway through KEGG orthologs, so not all of it need apply to this organism.
Class: Metabolism > Glycan biosynthesis and metabolism

## Genes
  H650_16075: UDP-phosphate alpha-N-acetylglucosaminyl 1-phosphate transferase [K02851; EC 2.7.8.33, 2.7.8.35]
